One subsystem of bin_003 (David-Lee86/min-com-choc), a genome-scale metabolic model of an organism or community that the file does not name: 4 reactions and 2 genes.

- H2O + 2-deoxy-D-glucose 6-phosphate -> 2-deoxy-D-glucose + phosphate in the cytosol. 2-deoxyglucose-6-phosphatase, encoded by (bin_003_contig12_70416_71084_+) or (bin_003_contig7_230614_231273_+).
- 2-deoxy-D-glucose + dioxygen -> 2-deoxy-D-glucono-1,5-lactone + hydrogen peroxide in the cytosol. RXN-18514, no gene assigned.
- 2-deoxy-D-glucono-1,5-lactone + H2O -> 2-deoxy-D-gluconate + H+ in the cytosol. RXN-18513, no gene assigned.
- 2-deoxy-D-gluconate + NAD+ -> 3-dehydro-2-deoxy-D-gluconate + NADH + H+ in the cytosol. 2-deoxy-D-gluconate 3-dehydrogenase, no gene assigned.

Genes: bin_003_contig12_70416_71084_+, bin_003_contig7_230614_231273_+

Subsystem: 2-deoxy-D-glucose 6-phosphate degradation